# Biosynthesis of secondary metabolites - Arcanobacterium haemolyticum
KEGG pathway ahe01110
Organism: Arcanobacterium haemolyticum (Prokaryotes > Bacteria > Actinomycetota > Arcanobacterium)
The steps and any description are KEGG's general ones. This genome's genes are matched to them by orthology.
Class: Pathway map

[dTDP-L-Rha biosynthesis, Glc-1P => dTDP-L-Rha (module M00793, complete in this genome)]
Step 1: D-Glucose 1-phosphate <=> dTDP-glucose. dTTP + D-Glucose 1-phosphate <=> Diphosphate + dTDP-glucose (R02328, EC 2.7.7.24). Catalysed by glucose-1-phosphate thymidylyltransferase: Arch_0093.
Step 2: dTDP-glucose <=> dTDP-4-oxo-6-deoxy-D-glucose. dTDP-glucose <=> dTDP-4-oxo-6-deoxy-D-glucose + H2O (R06513, EC 4.2.1.46). Catalysed by dTDP-glucose 4,6-dehydratase: Arch_0067.
Step 3: dTDP-4-oxo-6-deoxy-D-glucose <=> dTDP-4-dehydro-beta-L-rhamnose (R06514, EC 5.1.3.13). Catalysed by dTDP-4-dehydrorhamnose 3,5-epimerase: Arch_0089.
Step 4: dTDP-4-dehydro-beta-L-rhamnose <=> dTDP-L-rhamnose. dTDP-L-rhamnose + NADP+ <=> dTDP-4-dehydro-beta-L-rhamnose + NADPH + H+ (R02777, EC 1.1.1.133). Catalysed by dTDP-4-dehydrorhamnose reductase: Arch_0086.

[Cysteine biosynthesis, serine => cysteine (module M00021, complete in this genome)]
Step 1: L-Serine <=> O-Acetyl-L-serine. L-Serine + Acetyl-CoA <=> O-Acetyl-L-serine + CoA (R00586, EC 2.3.1.30). Catalysed by serine O-acetyltransferase: Arch_0476.
Step 2: O-Acetyl-L-serine + Hydrogen sulfide <=> L-Cysteine. O-Acetyl-L-serine + Hydrogen sulfide <=> L-Cysteine + Acetate (R00897, EC 2.5.1.47). Catalysed by cysteine synthase: Arch_0477.

[C5 isoprenoid biosynthesis, non-mevalonate pathway (module M00096, partly present)]
Step 1: D-Glyceraldehyde 3-phosphate + Pyruvate <=> 1-Deoxy-D-xylulose 5-phosphate. Pyruvate + D-Glyceraldehyde 3-phosphate <=> 1-Deoxy-D-xylulose 5-phosphate + CO2 (R05636, EC 2.2.1.7). Catalysed by 1-deoxy-D-xylulose-5-phosphate synthase: Arch_0797.
Step 2: 1-Deoxy-D-xylulose 5-phosphate <=> 2-C-Methyl-D-erythritol 4-phosphate. 2-C-Methyl-D-erythritol 4-phosphate + NADP+ <=> 1-Deoxy-D-xylulose 5-phosphate + NADPH + H+ (R05688, EC 1.1.1.267). Catalysed by 1-deoxy-D-xylulose-5-phosphate reductoisomerase: Arch_0605.
Step 3: 2-C-Methyl-D-erythritol 4-phosphate <=> 4-(Cytidine 5'-diphospho)-2-C-methyl-D-erythritol. 2-C-Methyl-D-erythritol 4-phosphate + CTP <=> 4-(Cytidine 5'-diphospho)-2-C-methyl-D-erythritol + Diphosphate (R05633, EC 2.7.7.60). Catalysed by 2-C-methyl-D-erythritol 4-phosphate cytidylyltransferase: Arch_1662.
Step 4: 4-(Cytidine 5'-diphospho)-2-C-methyl-D-erythritol <=> 2-Phospho-4-(cytidine 5'-diphospho)-2-C-methyl-D-erythritol. 4-(Cytidine 5'-diphospho)-2-C-methyl-D-erythritol + ATP <=> 2-Phospho-4-(cytidine 5'-diphospho)-2-C-methyl-D-erythritol + ADP (R05634, EC 2.7.1.148). Catalysed by 4-diphosphocytidyl-2-C-methyl-D-erythritol kinase: Arch_1587.
Step 5: 2-Phospho-4-(cytidine 5'-diphospho)-2-C-methyl-D-erythritol <=> 2-C-Methyl-D-erythritol 2,4-cyclodiphosphate. 2-Phospho-4-(cytidine 5'-diphospho)-2-C-methyl-D-erythritol <=> 2-C-Methyl-D-erythritol 2,4-cyclodiphosphate + CMP (R05637, EC 4.6.1.12). Catalysed by 2-C-methyl-D-erythritol 2,4-cyclodiphosphate synthase: Arch_1661.
Step 6: 2-C-Methyl-D-erythritol 2,4-cyclodiphosphate <=> 1-Hydroxy-2-methyl-2-butenyl 4-diphosphate. 2-C-Methyl-D-erythritol 2,4-cyclodiphosphate + 2 Reduced ferredoxin <=> 1-Hydroxy-2-methyl-2-butenyl 4-diphosphate + H2O + 2 Oxidized ferredoxin (R08689, EC 1.17.7.1). Catalysed by (E)-4-hydroxy-3-methylbut-2-enyl-diphosphate synthase: Arch_0607. Alternatively: 1-Hydroxy-2-methyl-2-butenyl 4-diphosphate + H2O + Oxidized flavodoxin <=> 2-C-Methyl-D-erythritol 2,4-cyclodiphosphate + Reduced flavodoxin (R10859, EC 1.17.7.3). Catalysed by (E)-4-hydroxy-3-methylbut-2-enyl-diphosphate synthase: Arch_0607.
Step 7: 1-Hydroxy-2-methyl-2-butenyl 4-diphosphate <=> Isopentenyl diphosphate. 1-Hydroxy-2-methyl-2-butenyl 4-diphosphate + 2 Reduced ferredoxin + 2 H+ <=> Isopentenyl diphosphate + 2 Oxidized ferredoxin + H2O (R05884, EC 1.17.7.4). Catalysed by 4-hydroxy-3-methylbut-2-en-1-yl diphosphate reductase: Arch_1499.
Step 8: Isopentenyl diphosphate <=> Dimethylallyl diphosphate. Reaction R01123. No gene is listed for this step.

[Menaquinone biosynthesis, chorismate (+ polyprenyl-PP) => menaquinol (module M00116, partly present)]
Step 1: Chorismate <=> Isochorismate (R01717, EC 5.4.4.2). Catalysed by menaquinone-specific isochorismate synthase: Arch_0290.
Step 2: Isochorismate <=> 2-Succinyl-5-enolpyruvyl-6-hydroxy-3-cyclohexene-1-carboxylate. Isochorismate + 2-Oxoglutarate <=> 2-Succinyl-5-enolpyruvyl-6-hydroxy-3-cyclohexene-1-carboxylate + CO2 (R08165, EC 2.2.1.9). Catalysed by 2-succinyl-5-enolpyruvyl-6-hydroxy-3-cyclohexene-1-carboxylate synthase: Arch_0288.
Step 3: 2-Succinyl-5-enolpyruvyl-6-hydroxy-3-cyclohexene-1-carboxylate <=> (1R,6R)-6-Hydroxy-2-succinylcyclohexa-2,4-diene-1-carboxylate. Reaction R08166. No gene is listed for this step.
Step 4: (1R,6R)-6-Hydroxy-2-succinylcyclohexa-2,4-diene-1-carboxylate <=> 2-Succinylbenzoate. 2-Succinylbenzoate + H2O <=> (1R,6R)-6-Hydroxy-2-succinylcyclohexa-2,4-diene-1-carboxylate (R04031, EC 4.2.1.113). Catalysed by o-succinylbenzoate synthase: Arch_0287.
Step 5: 2-Succinylbenzoate <=> 2-Succinylbenzoyl-CoA. ATP + 2-Succinylbenzoate + CoA <=> AMP + Diphosphate + 2-Succinylbenzoyl-CoA (R04030, EC 6.2.1.26). Catalysed by o-succinylbenzoate---CoA ligase: Arch_0284.
Step 6: 2-Succinylbenzoyl-CoA <=> 1,4-Dihydroxy-2-naphthoyl-CoA. 2-Succinylbenzoyl-CoA <=> 1,4-Dihydroxy-2-naphthoyl-CoA + H2O (R07263, EC 4.1.3.36). Catalysed by naphthoate synthase: Arch_0285.
Step 7: 1,4-Dihydroxy-2-naphthoyl-CoA <=> 1,4-Dihydroxy-2-naphthoate. Reaction R07262. No gene is listed for this step.
Step 8: 1,4-Dihydroxy-2-naphthoate + all-trans-Polyprenyl diphosphate <=> Demethylmenaquinol. all-trans-Polyprenyl diphosphate + 1,4-Dihydroxy-2-naphthoate <=> Demethylmenaquinol + Diphosphate + CO2 (R10757, EC 2.5.1.74). Catalysed by 1,4-dihydroxy-2-naphthoate polyprenyltransferase: Arch_0283.
Step 9: Demethylmenaquinol <=> Menaquinol. Demethylmenaquinol + S-Adenosyl-L-methionine <=> Menaquinol + S-Adenosyl-L-homocysteine (R09736, EC 2.1.1.163). Catalysed by demethylmenaquinone methyltransferase / 2-methoxy-6-polyprenyl-1,4-benzoquinol methylase: Arch_0291.

[Shikimate pathway, phosphoenolpyruvate + erythrose-4P => chorismate (module M00022, partly present)]
Step 1: Phosphoenolpyruvate + D-Erythrose 4-phosphate <=> 2-Dehydro-3-deoxy-D-arabino-heptonate 7-phosphate. Phosphoenolpyruvate + D-Erythrose 4-phosphate + H2O <=> 2-Dehydro-3-deoxy-D-arabino-heptonate 7-phosphate + Orthophosphate (R01826, EC 2.5.1.54). Catalysed by 3-deoxy-7-phosphoheptulonate synthase: Arch_0753.
Step 2: 2-Dehydro-3-deoxy-D-arabino-heptonate 7-phosphate <=> 3-Dehydroquinate. 2-Dehydro-3-deoxy-D-arabino-heptonate 7-phosphate <=> 3-Dehydroquinate + Orthophosphate (R03083, EC 4.2.3.4). Catalysed by shikimate kinase / 3-dehydroquinate synthase: Arch_0848.
Step 3: 3-Dehydroquinate <=> 3-Dehydroshikimate. 3-Dehydroquinate <=> 3-Dehydroshikimate + H2O (R03084, EC 4.2.1.10). Catalysed by 3-dehydroquinate dehydratase I: Arch_0140.
Step 4: 3-Dehydroshikimate <=> Shikimate. Reaction R02413. No gene is listed for this step.
Step 5: Shikimate <=> Shikimate 3-phosphate. ATP + Shikimate <=> ADP + Shikimate 3-phosphate (R02412, EC 2.7.1.71). Catalysed by shikimate kinase / 3-dehydroquinate synthase: Arch_0848.
Step 6: Shikimate 3-phosphate <=> 5-O-(1-Carboxyvinyl)-3-phosphoshikimate. Phosphoenolpyruvate + Shikimate 3-phosphate <=> Orthophosphate + 5-O-(1-Carboxyvinyl)-3-phosphoshikimate (R03460, EC 2.5.1.19). Catalysed by 3-phosphoshikimate 1-carboxyvinyltransferase: Arch_0327.
Step 7: 5-O-(1-Carboxyvinyl)-3-phosphoshikimate <=> Chorismate. 5-O-(1-Carboxyvinyl)-3-phosphoshikimate <=> Chorismate + Orthophosphate (R01714, EC 4.2.3.5). Catalysed by chorismate synthase: Arch_0847.

[Trehalose biosynthesis, D-glucose-1P => trehalose (module M00565, partly present)]
Step 1: D-Glucose 1-phosphate <=> ADP-glucose. ATP + D-Glucose 1-phosphate <=> Diphosphate + ADP-glucose (R00948, EC 2.7.7.27). Catalysed by glucose-1-phosphate adenylyltransferase: Arch_0928.
Step 2: ADP-glucose <=> Amylose. Reaction R02421. No gene is listed for this step.
Step 3: Amylose <=> Starch (R02110, EC 2.4.1.18). Catalysed by 1,4-alpha-glucan branching enzyme: Arch_0383.
Step 4: Starch <=> Maltodextrin. Starch + n H2O <=> (n+1) Maltodextrin (R11261, EC 3.2.1.68). Catalysed by isoamylase: Arch_0391, Arch_0802.
Step 5: Maltodextrin <=> 1-alpha-D-[(1->4)-alpha-D-Glucosyl](n-1)-alpha-D-glucopyranoside (R01824, EC 5.4.99.15). Catalysed by (1->4)-alpha-D-glucan 1-alpha-D-glucosylmutase: Arch_0801.
Step 6: 1-alpha-D-[(1->4)-alpha-D-Glucosyl](n-1)-alpha-D-glucopyranoside <=> alpha,alpha-Trehalose. 1-alpha-D-[(1->4)-alpha-D-Glucosyl](n-1)-alpha-D-glucopyranoside + H2O <=> alpha,alpha-Trehalose + Maltodextrin (R11256, EC 3.2.1.141). Catalysed by maltooligosyltrehalose trehalohydrolase: Arch_0800.

[Glyoxylate cycle (module M00012, partly present)]
Step 1: Acetyl-CoA + Oxaloacetate <=> Citrate. Citrate + CoA <=> Acetyl-CoA + H2O + Oxaloacetate (R00351, EC 2.3.3.1). Catalysed by citrate synthase: Arch_1433.
Step 2: Citrate <=> cis-Aconitate. Citrate <=> cis-Aconitate + H2O (R01325, EC 4.2.1.3). Catalysed by aconitate hydratase A / 2-methylisocitrate dehydratase: Arch_0796.
Step 3: cis-Aconitate <=> Isocitrate. Isocitrate <=> cis-Aconitate + H2O (R01900, EC 4.2.1.3). Catalysed by aconitate hydratase A / 2-methylisocitrate dehydratase: Arch_0796.
Step 4: Isocitrate <=> Glyoxylate. Reaction R00479. No gene is listed for this step.
Step 5: Acetyl-CoA + Glyoxylate => (S)-Malate. Reaction R00472 or R00473 then R10612. No gene is listed for this step.
Step 6: (S)-Malate <=> Oxaloacetate. (S)-Malate + NAD+ <=> Oxaloacetate + NADH + H+ (R00342, EC 1.1.1.37). Catalysed by malate dehydrogenase: Arch_1287.

[Ornithine-ammonia cycle (module M00978, partly present)]
Step 1: Ammonia <=> L-Glutamine. ATP + L-Glutamate + Ammonia <=> ADP + Orthophosphate + L-Glutamine (R00253, EC 6.3.1.2). Catalysed by glutamine synthetase: Arch_0729, Arch_0732.
Step 2: L-Glutamine <=> Carbamoyl phosphate. 2 ATP + L-Glutamine + HCO3- + H2O <=> 2 ADP + Orthophosphate + L-Glutamate + Carbamoyl phosphate (R00575, EC 6.3.5.5). Catalysed by carbamoyl-phosphate synthase large subunit: Arch_1024.
Step 3: Carbamoyl phosphate <=> L-Citrulline. Reaction R01398. No gene is listed for this step.
Step 4: L-Citrulline <=> N-(L-Arginino)succinate. ATP + L-Citrulline + L-Aspartate <=> AMP + Diphosphate + N-(L-Arginino)succinate (R01954, EC 6.3.4.5). Catalysed by argininosuccinate synthase: Arch_1174.
Step 5: N-(L-Arginino)succinate <=> L-Arginine. N-(L-Arginino)succinate <=> Fumarate + L-Arginine (R01086, EC 4.3.2.1). Catalysed by argininosuccinate lyase: Arch_1175.
Step 6: L-Arginine <=> CO2 + Ammonia. Reaction R13308. No gene is listed for this step.

[C10-C20 isoprenoid biosynthesis, bacteria (module M00364, partly present)]
Step 1: Dimethylallyl diphosphate + Isopentenyl diphosphate <=> Geranyl diphosphate. Dimethylallyl diphosphate + Isopentenyl diphosphate <=> Diphosphate + Geranyl diphosphate (R01658, EC 2.5.1.1). Catalysed by geranylgeranyl diphosphate synthase, type I: Arch_0757.
Step 2: Geranyl diphosphate + Isopentenyl diphosphate <=> trans,trans-Farnesyl diphosphate. Geranyl diphosphate + Isopentenyl diphosphate <=> Diphosphate + trans,trans-Farnesyl diphosphate (R02003, EC 2.5.1.10). Catalysed by geranylgeranyl diphosphate synthase, type I: Arch_0757.
Step 3: trans,trans-Farnesyl diphosphate + Isopentenyl diphosphate <=> Geranylgeranyl diphosphate. trans,trans-Farnesyl diphosphate + Isopentenyl diphosphate <=> Diphosphate + Geranylgeranyl diphosphate (R02061, EC 2.5.1.29). Catalysed by geranylgeranyl diphosphate synthase, type I: Arch_0757.

[Pantothenate biosynthesis, valine/L-aspartate => pantothenate (module M00119, partly present)]
Step 1: L-Valine <=> 3-Methyl-2-oxobutanoic acid. Reaction R01214. No gene is listed for this step.
Step 2: 3-Methyl-2-oxobutanoic acid <=> 2-Dehydropantoate. 5,10-Methylenetetrahydrofolate + 3-Methyl-2-oxobutanoic acid + H2O <=> Tetrahydrofolate + 2-Dehydropantoate (R01226, EC 2.1.2.11). Catalysed by 3-methyl-2-oxobutanoate hydroxymethyltransferase: Arch_0728.
Step 3: 2-Dehydropantoate <=> (R)-Pantoate. Reaction R02472. No gene is listed for this step.
Step 4: New starting compound: L-Aspartate <=> beta-Alanine. L-Aspartate <=> beta-Alanine + CO2 (R00489, EC 4.1.1.11). Catalysed by aspartate 1-decarboxylase: Arch_0260.
Step 5: (R)-Pantoate + beta-Alanine <=> Pantothenate. ATP + (R)-Pantoate + beta-Alanine <=> AMP + Diphosphate + Pantothenate (R02473, EC 6.3.2.1). Catalysed by pantoate--beta-alanine ligase: Arch_0259.

[Further reactions]
* L-Glutamate <=> L-Glutamyl-tRNA(Glu). tRNA(Glu) + L-Glutamate + ATP <=> L-Glutamyl-tRNA(Glu) + Diphosphate + AMP (R05578, EC 6.1.1.17). Catalysed by glutamyl-tRNA synthetase: Arch_0178, Arch_1100.
* Protoporphyrin <=> Heme. Protoporphyrin + Fe2+ <=> Heme + 2 H+ (R00310, EC 4.98.1.1). Catalysed by protoporphyrin/coproporphyrin ferrochelatase: Arch_1132.
* 2-Phosphoglycolate <=> Glycolate. 2-Phosphoglycolate + H2O <=> Glycolate + Orthophosphate (R01334, EC 3.1.3.18). Catalysed by phosphoglycolate phosphatase: Arch_0715.
* Glyoxylate + L-Glutamate <=> 2-Oxoglutarate + Glycine. Glycine + 2-Oxoglutarate <=> Glyoxylate + L-Glutamate (R00372, EC 2.6.1.-). Catalysed by 2-aminoadipate transaminase: Arch_1812.
* Glycine <=> L-Serine. 5,10-Methylenetetrahydrofolate + Glycine + H2O <=> Tetrahydrofolate + L-Serine (R00945, EC 2.1.2.1). Catalysed by glycine hydroxymethyltransferase: Arch_1276.
* Glycine <=> Ammonia. Glycine + Tetrahydrofolate + NAD+ <=> 5,10-Methylenetetrahydrofolate + Ammonia + CO2 + NADH + H+ (R01221, EC 1.4.1.27). Catalysed by dihydrolipoyl dehydrogenase: Arch_0736.
* Riboflavin <=> FMN. ATP + Riboflavin <=> ADP + FMN (R00549, EC 2.7.1.26). Catalysed by riboflavin kinase / FMN adenylyltransferase: Arch_0626.
* FMN <=> FAD. ATP + FMN <=> Diphosphate + FAD (R00161, EC 2.7.7.2). Catalysed by riboflavin kinase / FMN adenylyltransferase: Arch_0626.
* 2-Methoxy-6-all-trans-polyprenyl-1,4-benzoquinol <=> 5-Methoxy-2-methyl-3-(all-trans-polyprenyl)benzene-1,4-diol. S-Adenosyl-L-methionine + 2-Methoxy-6-all-trans-polyprenyl-1,4-benzoquinol <=> S-Adenosyl-L-homocysteine + 5-Methoxy-2-methyl-3-(all-trans-polyprenyl)benzene-1,4-diol (R09737, EC 2.1.1.201). Catalysed by demethylmenaquinone methyltransferase / 2-methoxy-6-polyprenyl-1,4-benzoquinol methylase: Arch_0291.
* D-Fructose 6-phosphate <=> D-Mannose 6-phosphate. D-Mannose 6-phosphate <=> D-Fructose 6-phosphate (R00772, EC 5.3.1.8). Catalysed by mannose-6-phosphate isomerase: Arch_1620.
* D-Mannose 6-phosphate <=> D-Mannose 1-phosphate (R01818, EC 5.4.2.8). Catalysed by phosphomannomutase: Arch_1263.
* D-Mannose 1-phosphate <=> GDP-mannose. GTP + D-Mannose 1-phosphate <=> Diphosphate + GDP-mannose (R00885, EC 2.7.7.13). Catalysed by mannose-1-phosphate guanylyltransferase: Arch_1272.
* Anthraniloyl-CoA <=> 2-Methylquinolin-4-ol. Anthraniloyl-CoA + 2 Malonyl-CoA <=> 2-Methylquinolin-4-ol + 3 CO2 + 3 CoA (R12049, EC 2.3.1.-). Catalysed by acyl carrier protein: Arch_0712.
* L-Methionine <=> S-Adenosyl-L-methionine. Orthophosphate + Diphosphate + S-Adenosyl-L-methionine <=> ATP + L-Methionine + H2O (R00177, EC 2.5.1.6). Catalysed by S-adenosylmethionine synthetase: Arch_0517, Arch_0856.
* L-Aspartate 4-semialdehyde <=> (2S,4S)-4-Hydroxy-2,3,4,5-tetrahydrodipicolinate. L-Aspartate 4-semialdehyde + Pyruvate <=> (2S,4S)-4-Hydroxy-2,3,4,5-tetrahydrodipicolinate + H2O (R10147, EC 4.3.3.7). Catalysed by 4-hydroxy-tetrahydrodipicolinate synthase: Arch_0959.
* L-Homoserine <=> O-Phospho-L-homoserine. ATP + L-Homoserine <=> ADP + O-Phospho-L-homoserine (R01771, EC 2.7.1.39). Catalysed by homoserine kinase: Arch_0352.
* Phenylpyruvate <=> L-Phenylalanine. L-Phenylalanine + 2-Oxoglutarate <=> Phenylpyruvate + L-Glutamate (R00694, EC 2.6.1.1). Catalysed by aspartate aminotransferase: Arch_1404.
* trans,trans-Farnesyl diphosphate <=> di-trans,poly-cis-Undecaprenyl diphosphate. trans,trans-Farnesyl diphosphate + 8 Isopentenyl diphosphate <=> di-trans,poly-cis-Undecaprenyl diphosphate + 8 Diphosphate (R06447, EC 2.5.1.31). Catalysed by undecaprenyl diphosphate synthase: Arch_0971.
* L-Aspartate <=> Oxaloacetate. L-Aspartate + 2-Oxoglutarate <=> Oxaloacetate + L-Glutamate (R00355, EC 2.6.1.1). Catalysed by aspartate aminotransferase: Arch_1404.
* Pyruvate <=> Phosphoenolpyruvate. ATP + Pyruvate <=> ADP + Phosphoenolpyruvate (R00200, EC 2.7.1.40). Catalysed by pyruvate kinase: Arch_0899.
* Pyruvate <=> Acetyl-CoA. Pyruvate + CoA + NAD+ <=> Acetyl-CoA + CO2 + NADH + H+ (R00209, EC 1.2.1.104). Catalysed by pyruvate dehydrogenase E1 component: Arch_0718; dihydrolipoyl dehydrogenase: Arch_0736; pyruvate dehydrogenase E2 component (dihydrolipoyllysine-residue acetyltransferase): Arch_0735.
* Oxaloacetate <=> Phosphoenolpyruvate. GTP + Oxaloacetate <=> GDP + Phosphoenolpyruvate + CO2 (R00431, EC 4.1.1.32). Catalysed by phosphoenolpyruvate carboxykinase (GTP): Arch_0200.
* Oxaloacetate <=> Phosphoenolpyruvate. ITP + Oxaloacetate <=> IDP + Phosphoenolpyruvate + CO2 (R00726, EC 4.1.1.32). Catalysed by phosphoenolpyruvate carboxykinase (GTP): Arch_0200.
* L-Tyrosine <=> 3-(4-Hydroxyphenyl)pyruvate. L-Tyrosine + 2-Oxoglutarate <=> 3-(4-Hydroxyphenyl)pyruvate + L-Glutamate (R00734, EC 2.6.1.1). Catalysed by aspartate aminotransferase: Arch_1404.
* Isopentenyl diphosphate + Geranyl diphosphate <=> 2-cis,6-trans-Farnesyl diphosphate. Geranyl diphosphate + Isopentenyl diphosphate <=> 2-cis,6-trans-Farnesyl diphosphate + Diphosphate (R08528, EC 2.5.1.68). Catalysed by short-chain Z-isoprenyl diphosphate synthase: Arch_1503.
* Dimethylallyl diphosphate <=> tRNA containing 6-isopentenyladenosine. Dimethylallyl diphosphate + tRNA adenine <=> Diphosphate + tRNA containing 6-isopentenyladenosine (R01122, EC 2.5.1.75). Catalysed by tRNA dimethylallyltransferase: Arch_0652.
* Dimethylallyl diphosphate <=> 1-Hydroxy-2-methyl-2-butenyl 4-diphosphate. Dimethylallyl diphosphate + 2 Oxidized ferredoxin + H2O <=> 1-Hydroxy-2-methyl-2-butenyl 4-diphosphate + 2 Reduced ferredoxin + 2 H+ (R08210, EC 1.17.7.4). Catalysed by 4-hydroxy-3-methylbut-2-en-1-yl diphosphate reductase: Arch_1499.
* 2-Oxoglutarate <=> Succinyl-CoA. 2-Oxoglutarate + CoA + NAD+ <=> Succinyl-CoA + CO2 + NADH + H+ (R08549, EC 1.2.1.105). Catalysed by dihydrolipoyl dehydrogenase: Arch_0736; multifunctional 2-oxoglutarate metabolism enzyme: Arch_0346.
* 3-Phospho-D-glycerate <=> 3-Phospho-D-glyceroyl phosphate. ATP + 3-Phospho-D-glycerate <=> ADP + 3-Phospho-D-glyceroyl phosphate (R01512, EC 2.7.2.3). Catalysed by phosphoglycerate kinase: Arch_0883.
* L-Serine <=> Pyruvate. L-Serine <=> Pyruvate + Ammonia (R00220, EC 4.3.1.17). Catalysed by L-serine dehydratase: Arch_0812.
* 2-Phospho-D-glycerate <=> Phosphoenolpyruvate. 2-Phospho-D-glycerate <=> Phosphoenolpyruvate + H2O (R00658, EC 4.2.1.11). Catalysed by enolase 1/2/3: Arch_1516.
* 2-Phospho-D-glycerate <=> 3-Phospho-D-glycerate (R01518, EC 5.4.2.11). Catalysed by 2,3-bisphosphoglycerate-dependent phosphoglycerate mutase: Arch_1667.
* Ammonia <=> L-Glutamine. L-Glutamine + H2O <=> L-Glutamate + Ammonia (R00256, EC 6.3.5.5). Catalysed by carbamoyl-phosphate synthase large subunit: Arch_1024.
* ATP + Glycerol <=> ADP + sn-Glycerol 3-phosphate (R00847, EC 2.7.1.30). Catalysed by glycerol kinase: Arch_0262.
* Links sn-Glycerol 3-phosphate and Glycerol. sn-Glycerol 3-phosphate + H2O <=> Glycerol + Orthophosphate (R00841, EC 3.1.3.21). Catalysed by glycerol-1-phosphatase: Arch_0948.
* Phosphatidate <=> CDP-diacylglycerol. CTP + Phosphatidate <=> Diphosphate + CDP-diacylglycerol (R01799, EC 2.7.7.41). Catalysed by phosphatidate cytidylyltransferase: Arch_0602.
* CDP-diacylglycerol <=> Phosphatidylcholine. CDP-diacylglycerol + Choline <=> CMP + Phosphatidylcholine (R05794, EC 2.7.8.24). Catalysed by phosphatidylcholine synthase: Arch_0709.
* Phosphatidate <=> 1-Acyl-sn-glycerol 3-phosphate. Phosphatidate + CoA <=> 1-Acyl-sn-glycerol 3-phosphate + Acyl-CoA (R02241, EC 2.3.1.51). Catalysed by 1-acyl-sn-glycerol-3-phosphate acyltransferase: Arch_1628.
* ADP <=> ATP. ATP + NDP <=> ADP + Nucleoside triphosphate (R00331, EC 2.7.4.6). Catalysed by nucleoside-diphosphate kinase: Arch_0555.
* sn-Glycerol 3-phosphate <=> Glycerone phosphate. sn-Glycerol 3-phosphate + FAD <=> Glycerone phosphate + FADH2 (R00848, EC 1.1.5.3). Catalysed by glycerol-3-phosphate dehydrogenase: Arch_0267; glycerol-3-phosphate dehydrogenase subunit B: Arch_0266; glycerol-3-phosphate dehydrogenase subunit C: Arch_0265.
* D-Ribulose 5-phosphate <=> D-Xylulose 5-phosphate (R01529, EC 5.1.3.1). Catalysed by ribulose-phosphate 3-epimerase: Arch_0860.
* 2-Polyprenyl-6-methoxy-1,4-benzoquinone <=> 2-Polyprenyl-3-methyl-6-methoxy-1,4-benzoquinone. 2-Polyprenyl-6-methoxy-1,4-benzoquinone + S-Adenosyl-L-methionine <=> 2-Polyprenyl-3-methyl-6-methoxy-1,4-benzoquinone + S-Adenosyl-L-homocysteine (R08774). Catalysed by demethylmenaquinone methyltransferase / 2-methoxy-6-polyprenyl-1,4-benzoquinol methylase: Arch_0291.
* D-Fructose 6-phosphate <=> D-Fructose 1,6-bisphosphate. ATP + D-Fructose 6-phosphate <=> ADP + D-Fructose 1,6-bisphosphate (R00756, EC 2.7.1.11). Catalysed by 6-phosphofructokinase 1: Arch_1291.
* D-Fructose 1,6-bisphosphate <=> Glycerone phosphate + D-Glyceraldehyde 3-phosphate (R01068, EC 4.1.2.13). Catalysed by fructose-bisphosphate aldolase, class II: Arch_0192.
* D-Glyceraldehyde 3-phosphate <=> Glycerone phosphate (R01015, EC 5.3.1.1). Catalysed by triosephosphate isomerase (TIM): Arch_0882.
* D-Glyceraldehyde 3-phosphate <=> 3-Phospho-D-glyceroyl phosphate. D-Glyceraldehyde 3-phosphate + Orthophosphate + NAD+ <=> 3-Phospho-D-glyceroyl phosphate + NADH + H+ (R01061, EC 1.2.1.12). Catalysed by glyceraldehyde 3-phosphate dehydrogenase (phosphorylating): Arch_0884.
* D-Glyceraldehyde 3-phosphate + D-Fructose 6-phosphate <=> D-Erythrose 4-phosphate + D-Xylulose 5-phosphate. D-Fructose 6-phosphate + D-Glyceraldehyde 3-phosphate <=> D-Erythrose 4-phosphate + D-Xylulose 5-phosphate (R01067, EC 2.2.1.1). Catalysed by transketolase: Arch_0880.
* D-Glyceraldehyde 3-phosphate + Sedoheptulose 7-phosphate <=> D-Xylulose 5-phosphate + D-Ribose 5-phosphate. Sedoheptulose 7-phosphate + D-Glyceraldehyde 3-phosphate <=> D-Ribose 5-phosphate + D-Xylulose 5-phosphate (R01641, EC 2.2.1.1). Catalysed by transketolase: Arch_0880.
* D-Ribose 5-phosphate <=> 5-Phospho-alpha-D-ribose 1-diphosphate. ATP + D-Ribose 5-phosphate <=> AMP + 5-Phospho-alpha-D-ribose 1-diphosphate (R01049, EC 2.7.6.1). Catalysed by ribose-phosphate pyrophosphokinase: Arch_1520.
* D-Ribose 5-phosphate <=> D-Ribulose 5-phosphate (R01056, EC 5.3.1.6). Catalysed by ribose 5-phosphate isomerase B: Arch_0475, Arch_1476.
* D-Glyceraldehyde 3-phosphate + Sedoheptulose 7-phosphate <=> D-Erythrose 4-phosphate + D-Fructose 6-phosphate. Sedoheptulose 7-phosphate + D-Glyceraldehyde 3-phosphate <=> D-Erythrose 4-phosphate + D-Fructose 6-phosphate (R08575, EC 2.2.1.2). Catalysed by transaldolase: Arch_0043.
* D-Fructose 6-phosphate <=> D-Fructose 1,6-bisphosphate. Diphosphate + D-Fructose 6-phosphate <=> Orthophosphate + D-Fructose 1,6-bisphosphate (R00764, EC 2.7.1.90). Catalysed by diphosphate-dependent phosphofructokinase: Arch_0752.
* L-2-Aminoadipate <=> 2-Oxoadipate. L-2-Aminoadipate + 2-Oxoglutarate <=> 2-Oxoadipate + L-Glutamate (R01939, EC 2.6.1.39). Catalysed by 2-aminoadipate transaminase: Arch_1812.
* 2-Oxoadipate <=> Glutaryl-CoA. 2-Oxoadipate + CoA + NAD+ <=> Glutaryl-CoA + CO2 + NADH + H+ (R01933, EC 1.2.1.-). Catalysed by dihydrolipoyl dehydrogenase: Arch_0736.
* Isocitrate <=> Oxalosuccinate. Isocitrate + NADP+ <=> Oxalosuccinate + NADPH + H+ (R01899, EC 1.1.1.42). Catalysed by isocitrate dehydrogenase: Arch_1451.
* Oxalosuccinate <=> 2-Oxoglutarate. Oxalosuccinate <=> 2-Oxoglutarate + CO2 (R00268, EC 1.1.1.42). Catalysed by isocitrate dehydrogenase: Arch_1451.
* (S)-Malate <=> Fumarate. (S)-Malate <=> Fumarate + H2O (R01082, EC 4.2.1.2). Catalysed by fumarate hydratase, class II: Arch_1319.
* D-Glucose 1-phosphate <=> alpha-D-Glucose 6-phosphate (R00959, EC 5.4.2.2). Catalysed by phosphoglucomutase: Arch_0131.
* alpha-D-Glucose 6-phosphate <=> beta-D-Glucose 6-phosphate (R02739, EC 5.3.1.9). Catalysed by glucose-6-phosphate isomerase: Arch_1289.
* alpha-D-Glucose 6-phosphate <=> beta-D-Fructose 6-phosphate (R02740, EC 5.3.1.9). Catalysed by glucose-6-phosphate isomerase: Arch_1289.
* alpha-D-Glucose 6-phosphate <=> D-Fructose 6-phosphate (R13199, EC 5.3.1.9). Catalysed by glucose-6-phosphate isomerase: Arch_1289.
* D-Glucose 1-phosphate <=> D-Glucose 6-phosphate (R08639, EC 5.4.2.2). Catalysed by phosphoglucomutase: Arch_0131.
* D-Glucose 6-phosphate <=> D-Glucose. ATP + D-Glucose <=> ADP + D-Glucose 6-phosphate (R00299, EC 2.7.1.2). Catalysed by glucokinase: Arch_0056, Arch_0330.
* D-Glucose 6-phosphate <=> D-Fructose 6-phosphate (R00771, EC 5.3.1.9). Catalysed by glucose-6-phosphate isomerase: Arch_1289.
* D-Glucose 6-phosphate <=> 1D-myo-Inositol 3-phosphate (R07324, EC 5.5.1.4). Catalysed by myo-inositol-1-phosphate synthase: Arch_0182.
* 1D-myo-Inositol 3-phosphate <=> myo-Inositol. 1D-myo-Inositol 3-phosphate + H2O <=> myo-Inositol + Orthophosphate (R01187, EC 3.1.3.25). Catalysed by myo-inositol-1(or 4)-monophosphatase: Arch_0546.
* myo-Inositol <=> 2,4,6/3,5-Pentahydroxycyclohexanone. myo-Inositol + NAD+ <=> 2,4,6/3,5-Pentahydroxycyclohexanone + NADH + H+ (R01183, EC 1.1.1.18). Catalysed by myo-inositol 2-dehydrogenase / D-chiro-inositol 1-dehydrogenase: Arch_0042.
* Starch <=> D-Glucose 1-phosphate. Starch + Orthophosphate <=> Amylose + D-Glucose 1-phosphate (R02111, EC 2.4.1.1). Catalysed by glycogen phosphorylase: Arch_0388; 4-alpha-glucanotransferase: Arch_0469.
* Starch <=> Maltose + Dextrin. Starch <=> Dextrin + Maltose (R02112, EC 3.2.1.1). Catalysed by maltose alpha-D-glucosyltransferase / alpha-amylase: Arch_0385.
* Maltodextrin <=> Maltose. Maltodextrin + H2O <=> Maltose (R11262, EC 3.2.1.1). Catalysed by maltose alpha-D-glucosyltransferase / alpha-amylase: Arch_0385.
* Succinate <=> Succinyl-CoA. ATP + Succinate + CoA <=> ADP + Orthophosphate + Succinyl-CoA (R00405, EC 6.2.1.5). Catalysed by succinyl-CoA synthetase alpha subunit: Arch_1295; succinyl-CoA synthetase beta subunit: Arch_1296.
* Succinate <=> Fumarate. Quinone + Succinate <=> Hydroquinone + Fumarate (R02164, EC 1.3.5.1). Catalysed by succinate dehydrogenase flavoprotein subunit: Arch_1331; succinate dehydrogenase iron-sulfur subunit: Arch_1330; succinate dehydrogenase cytochrome b subunit: Arch_1332.
* Fe-coproporphyrin III <=> Coproporphyrin III. Fe-coproporphyrin III + 2 H+ <=> Coproporphyrin III + Fe2+ (R11329, EC 4.99.1.9). Catalysed by protoporphyrin/coproporphyrin ferrochelatase: Arch_1132.
* Aminofructose 6-phosphate <=> Iminoerythrose 4-phosphate. Aminofructose 6-phosphate + D-Ribose 5-phosphate <=> Iminoerythrose 4-phosphate + Sedoheptulose 7-phosphate (R06590, EC 2.2.1.1). Catalysed by transketolase: Arch_0880.
* AMP <=> ADP. ATP + AMP <=> 2 ADP (R00127, EC 2.7.4.3). Catalysed by adenylate kinase: Arch_1367.
* IMP <=> Xanthosine 5'-phosphate. IMP + NAD+ + H2O <=> Xanthosine 5'-phosphate + NADH + H+ (R01130, EC 1.1.1.205). Catalysed by IMP dehydrogenase: Arch_1320, Arch_1325.
* Xanthosine 5'-phosphate <=> Xanthosine. Xanthosine 5'-phosphate + H2O <=> Xanthosine + Orthophosphate (R02719, EC 3.1.3.5). Catalysed by 5'-nucleotidase: Arch_0203, Arch_0239; 5'-nucleotidase: Arch_1216; 5'-nucleotidase / UDP-sugar diphosphatase: Arch_0025.
* Xanthosine <=> Xanthine. Xanthosine + Orthophosphate <=> Xanthine + alpha-D-Ribose 1-phosphate (R02297, EC 2.4.2.1). Catalysed by purine-nucleoside phosphorylase: Arch_1262; purine-nucleoside phosphorylase: Arch_1005.
* (S)-Lactate <=> Pyruvate. (S)-Lactate + NAD+ <=> Pyruvate + NADH + H+ (R00703, EC 1.1.1.27). Catalysed by L-lactate dehydrogenase: Arch_1453.
* alpha-D-Glucose <=> beta-D-Glucose (R01602, EC 5.1.3.3). Catalysed by aldose 1-epimerase: Arch_0999.
* beta-D-Glucose <=> beta-D-Glucose 6-phosphate. ATP + beta-D-Glucose <=> ADP + beta-D-Glucose 6-phosphate (R01600, EC 2.7.1.2). Catalysed by glucokinase: Arch_0056, Arch_0330.
* beta-D-Glucose <=> beta-D-Glucose 6-phosphate. Polyphosphate + beta-D-Glucose <=> Polyphosphate + beta-D-Glucose 6-phosphate (R02187, EC 2.7.1.63). Catalysed by polyphosphate glucokinase: Arch_0726, Arch_1345.
* alpha-D-Glucose <=> alpha-D-Glucose 6-phosphate. ATP + alpha-D-Glucose <=> ADP + alpha-D-Glucose 6-phosphate (R01786, EC 2.7.1.2). Catalysed by glucokinase: Arch_0056, Arch_0330.
* alpha-D-Glucose <=> alpha-D-Glucose 6-phosphate. Polyphosphate + alpha-D-Glucose <=> Polyphosphate + alpha-D-Glucose 6-phosphate (R02189, EC 2.7.1.63). Catalysed by polyphosphate glucokinase: Arch_0726, Arch_1345.
* N-Acetylornithine <=> N-Acetyl-L-glutamate 5-semialdehyde. N-Acetylornithine + 2-Oxoglutarate <=> N-Acetyl-L-glutamate 5-semialdehyde + L-Glutamate (R02283, EC 2.6.1.11). Catalysed by acetylornithine/N-succinyldiaminopimelate aminotransferase: Arch_0954.
* 5-Carboxyamino-1-(5-phospho-D-ribosyl)imidazole <=> 1-(5-Phospho-D-ribosyl)-5-amino-4-imidazolecarboxylate (R07405, EC 5.4.99.18). Catalysed by 5-(carboxyamino)imidazole ribonucleotide mutase: Arch_0791.
* 1-(5-Phospho-D-ribosyl)-5-amino-4-imidazolecarboxylate <=> 1-(5'-Phosphoribosyl)-5-amino-4-(N-succinocarboxamide)-imidazole. ATP + 1-(5-Phospho-D-ribosyl)-5-amino-4-imidazolecarboxylate + L-Aspartate <=> ADP + Orthophosphate + 1-(5'-Phosphoribosyl)-5-amino-4-(N-succinocarboxamide)-imidazole (R04591, EC 6.3.2.6). Catalysed by phosphoribosylaminoimidazole-succinocarboxamide synthase: Arch_0201.
* 1-(5'-Phosphoribosyl)-5-amino-4-(N-succinocarboxamide)-imidazole <=> 1-(5'-Phosphoribosyl)-5-amino-4-imidazolecarboxamide. 1-(5'-Phosphoribosyl)-5-amino-4-(N-succinocarboxamide)-imidazole <=> Fumarate + 1-(5'-Phosphoribosyl)-5-amino-4-imidazolecarboxamide (R04559, EC 4.3.2.2). Catalysed by adenylosuccinate lyase: Arch_1177.
* 2-Octaprenyl-6-methoxy-1,4-benzoquinone <=> 2-Octaprenyl-3-methyl-6-methoxy-1,4-benzoquinone. 2-Octaprenyl-6-methoxy-1,4-benzoquinone + S-Adenosyl-L-methionine <=> 2-Octaprenyl-3-methyl-6-methoxy-1,4-benzoquinone + S-Adenosyl-L-homocysteine (R04990). Catalysed by demethylmenaquinone methyltransferase / 2-methoxy-6-polyprenyl-1,4-benzoquinol methylase: Arch_0291.
* Links Sinigrin and Sinigrin-6-phosphate. Sinigrin + Protein N(pi)-phospho-L-histidine <=> Sinigrin-6-phosphate + Protein histidine (R13791, EC 2.7.1.-). Catalysed by beta-glucoside PTS system EIICBA component: Arch_1458.
* D-Fructose <=> D-Fructose 6-phosphate. ATP + D-Fructose <=> ADP + D-Fructose 6-phosphate (R00760, EC 2.7.1.4). Catalysed by fructokinase: Arch_0036, Arch_1502.
* Sucrose <=> D-Fructose. Sucrose + H2O <=> D-Fructose + D-Glucose (R00801, EC 3.2.1.20). Catalysed by alpha-glucosidase: Arch_0377.
* Enzyme N6-(dihydrolipoyl)lysine + NAD+ <=> Enzyme N6-(lipoyl)lysine + NADH + H+ (R07618, EC 1.8.1.4). Catalysed by dihydrolipoyl dehydrogenase: Arch_0736.

[Other genes on the map]
* Arch_0240: pyruvate, phosphate dikinase [K01006; EC 2.7.9.1]

[Modules complete in this genome]
* Cysteine biosynthesis, serine => cysteine (M00021)
* dTDP-L-Rha biosynthesis, Glc-1P => dTDP-L-Rha (M00793)
